Terpenoid backbone biosynthesis in Ruminococcus sp. CAG:177
Subsystem of 1262952.0 (lanl/friendlyNets), a genome-scale metabolic model of Ruminococcus sp. CAG:177. It holds 11 reactions and 4 genes.
The model file names no subsystems; reactions are grouped by the subsystem or pathway that their identifiers have in BiGG, VMH, KEGG or MetaCyc, so a group may be only a fragment of its pathway.

1. 1-Deoxy-D-xylulose-5-phosphate isomeroreductase, EC 1.1.1.267
   2-C-methyl-D-erythritol4-phosphate + NADP <=> 1-deoxy-D-xylulose5-phosphate + NADPH + H+  (cytosol)
   Genes: CDB42251.1

2. CTP: 2-C-Methyl-D-erythritol 4-phosphate cytidylyltransferase, EC 2.7.7.60
   CTP + 2-C-methyl-D-erythritol4-phosphate => PPi + 4--cytidine5-diphospho-2-C-methyl-D-erythritol  (cytosol)

3. ATP:4-(Cytidine 5'-diphospho)-2-C-methyl-D-erythritol 2-phosphotransferase, EC 2.7.1.148
   4--cytidine5-diphospho-2-C-methyl-D-erythritol + ATP => ADP + H+ + 2-phospho-4--cytidine5-diphospho-2-C-methyl-D-erythritol  (cytosol)
   Genes: CDB42320.1

4. 2-Phospho-4-(cytidine 5'-diphospho)-2-C-methyl-D-erythritol CMP-lyase (cyclizing), EC 4.6.1.12
   2-phospho-4--cytidine5-diphospho-2-C-methyl-D-erythritol <=> 2-C-methyl-D-erythritol2-4-cyclodiphosphate + CMP  (cytosol)
   Genes: CDB41564.1

5. (E)-4-hydroxy-3-methylbut-2-en-1-yl-diphosphate:oxidized ferredoxinoxidoreductase (hydrating), EC 1.17.7.1
   2 H+ + 2-C-methyl-D-erythritol2-4-cyclodiphosphate + 2 Reducedferredoxin => H2O + 1-Hydroxy-2-methyl-2-butenyl 4-diphosphate + 2 Oxidizedferredoxin  (cytosol)

6. 1-hydroxy-2-methyl-2-(E)-butenyl 4-diphosphate reductase (dmpp), EC 1.17.1.2
   NADH + H+ + 1-Hydroxy-2-methyl-2-butenyl 4-diphosphate => DMAPP + H2O + NAD  (cytosol)

7. Dimethylallyl-diphosphate:isopentenyl-diphosphate, EC 2.5.1.1
   Isopentenyldiphosphate + DMAPP => PPi + H+ + Geranyldiphosphate  (cytosol)

8. Geranyl-diphosphate:isopentenyl-diphosphate geranyltrans-transferase, EC 2.5.1.10
   Geranyldiphosphate + Isopentenyldiphosphate => PPi + H+ + Farnesyldiphosphate  (cytosol)
   Genes: CDB42818.1

9. (2E,6E)-farnesyl-diphosphate:isopentenyl-diphosphate farnesyltranstransferase (adding 4 isopentenyl units), EC 2.5.1.30
   4 Isopentenyldiphosphate + Farnesyldiphosphate => 4 PPi + 4 H+ + all-trans-Heptaprenyl diphosphate  (cytosol)

10. isopentenyl-diphosphate:NAD(P)+ oxidoreductase, EC 1.17.1.2
   NADPH + H+ + 1-Hydroxy-2-methyl-2-butenyl 4-diphosphate => H2O + NADP + Isopentenyldiphosphate  (cytosol)

11. (2E,6E)-farnesyl-diphosphate:isopentenyl-diphosphate cistransferase (adding 8 isopentenyl units), EC 2.5.1.31
   7 Isopentenyldiphosphate + trans,trans,cis-Geranylgeranyl diphosphate => 7 PPi + 7 H+ + Bactoprenyl diphosphate  (cytosol)